One subsystem of panAcinetobacter_lwoffii (opencobra/cobratoolbox), a genome-scale metabolic model of Acinetobacter lwoffii WJ10621: 13 reactions and 10 genes.

1. Deoxyribokinase, EC 2.7.1.15
   ATP + 2-deoxy-D-ribose -> 2-deoxy-D-ribose 5-phosphate(2-) + ADP + H+  (cytosol)
   Genes: g.23426.CDS.742

2. Sedoheptulose 1,7-bisphosphate D-glyceraldehyde-3-phosphate-lyase, EC 4.1.2, 4.1.2.13
   Sedoheptulose 1,7-bisphosphate <-> Dihydroxyacetone phosphate + D-Erythrose 4-phosphate  (cytosol)
   Genes: g.23426.CDS.861

3. Transaldolase, EC 2.2.1.2
   Glyceraldehyde 3-phosphate + Sedoheptulose 7-phosphate <-> D-Erythrose 4-phosphate + D-Fructose 6-phosphate  (cytosol)
   Genes: 1046625.3.peg.595

4. Transketolase, EC 2.2.1.1
   D-Erythrose 4-phosphate + D-xylulose 5-phosphate(2-) <-> D-Fructose 6-phosphate + Glyceraldehyde 3-phosphate  (cytosol)
   Genes: 1046625.3.peg.675

5. Transketolase, EC 2.2.1.1
   alpha-D-Ribose 5-phosphate + D-xylulose 5-phosphate(2-) <-> Glyceraldehyde 3-phosphate + Sedoheptulose 7-phosphate  (cytosol)
   Genes: 1046625.3.peg.675

6. beta-D-Glucose:quinone 1-oxoreductase (menaquinone)
   beta D-glucose + Menaquinone 8 <-> Gluconolactone + Menaquinol 8  (cytosol)
   Genes: 1046625.3.peg.3005

7. beta-D-Glucose:quinone 1-oxoreductase (ubiquinone)
   beta D-glucose + Ubiquinone-8 <-> Gluconolactone + Ubiquinol-8  (cytosol)
   Genes: 1046625.3.peg.3005

8. Phosphopentomutase, EC 5.4.2, 5.4.2.2, 5.4.2.7
   alpha-D-Ribose 1-phosphate <-> alpha-D-Ribose 5-phosphate  (cytosol)

9. Phosphoribosylpyrophosphate Synthetase, EC 2.7.6.1
   ATP + alpha-D-Ribose 5-phosphate <-> AMP + H+ + 5-Phospho-alpha-D-ribose 1-diphosphate  (cytosol)
   Genes: g.23426.CDS.2713 or g.23426.CDS.2051

10. Ribose-5-Phosphate Isomerase, EC 5.3.1.6
   alpha-D-Ribose 5-phosphate <-> D-ribulose 5-phosphate(2-)  (cytosol)
   Genes: 1046625.3.peg.778

11. Ribulose 5-Phosphate 3-Epimerase, EC 5.1.3.1
   D-ribulose 5-phosphate(2-) <-> D-xylulose 5-phosphate(2-)  (cytosol)
   Genes: g.23426.CDS.1599

12. Ribokinase, EC 2.7.1.15
   ATP + D-ribose -> ADP + H+ + alpha-D-Ribose 5-phosphate  (cytosol)
   Genes: g.23426.CDS.742

13. D-Ribulokinase
   ATP + D-ribulose -> ADP + H+ + D-ribulose 5-phosphate(2-)  (cytosol)
   Genes: g.23426.CDS.569

Genes: g.23426.CDS.742, g.23426.CDS.861, 1046625.3.peg.3005, g.23426.CDS.2713, g.23426.CDS.2051, g.23426.CDS.569, g.23426.CDS.1599, 1046625.3.peg.778, 1046625.3.peg.595, 1046625.3.peg.675

Subsystem: Pentose phosphate pathway